Riboflavin metabolism - Sphingobium sp. TA15
KEGG pathway spta00740
Organism: Sphingobium sp. TA15 (Prokaryotes > Bacteria > Alphaproteobacteria > Sphingobium)
Projected from a reference pathway through KEGG orthologs, so not all of it need apply to this organism.
Only part of this genome's gene assignments is listed here.
Class: Metabolism > Metabolism of cofactors and vitamins

Reactions:
GTP => 2,5-Diamino-6-(5-phospho-D-ribosylamino)pyrimidin-4(3H)-one. GTP + 4 H2O <=> Formate + 2,5-Diamino-6-(5-phospho-D-ribosylamino)pyrimidin-4(3H)-one + 2 Orthophosphate (R00425, EC 3.5.4.25). Catalysed by 3,4-dihydroxy 2-butanone 4-phosphate synthase / GTP cyclohydrolase II: Sj15T_30270, ribBA (Sj15T_38160).
D-Ribulose 5-phosphate => L-3,4-Dihydroxybutan-2-one 4-phosphate. D-Ribulose 5-phosphate <=> L-3,4-Dihydroxybutan-2-one 4-phosphate + Formate (R07281, EC 4.1.99.12). Catalysed by 3,4-dihydroxy 2-butanone 4-phosphate synthase / GTP cyclohydrolase II: Sj15T_30270, ribBA.
5-Amino-6-(1-D-ribitylamino)uracil + L-3,4-Dihydroxybutan-2-one 4-phosphate => 6,7-Dimethyl-8-(D-ribityl)lumazine. 5-Amino-6-(1-D-ribitylamino)uracil + L-3,4-Dihydroxybutan-2-one 4-phosphate <=> 6,7-Dimethyl-8-(D-ribityl)lumazine + 2 H2O + Orthophosphate (R04457, EC 2.5.1.78). Catalysed by 6,7-dimethyl-8-ribityllumazine synthase: ribH (Sj15T_30280).
